One subsystem of target_model_Cluster23_nrps_t1pks_lantipeptide (kaist-sbml/gem), a genome-scale metabolic model of an organism or community that the file does not name: 7 reactions and 5 genes.

1. protein-N(pi)-phosphohistidine:arbutin 6-phosphotransferase
   Protein N(pi)-phospho-L-histidine + hydroquinone O-beta-D-glucopyranoside <-> arbutin 6-phosphate + a [protein]-L-histidine  (cytoplasm)
   Genes: XNR_RS01520 and XNR_RS11840

2. protein-N(pi)-phosphohistidine:salicin 6-phosphotransferase
   salicin + Protein N(pi)-phospho-L-histidine <-> a [protein]-L-histidine + Salicin 6-phosphate  (cytoplasm)
   Genes: XNR_RS01520 and XNR_RS11840

3. protein-N(pi)-phosphohistidine:D-glucose 6-phosphotransferase
   Protein N(pi)-phospho-L-histidine + D-Glucose <-> alpha-D-glucose 6-phosphate(2-) + a [protein]-L-histidine  (cytoplasm)
   Genes: XNR_RS01520 and XNR_RS11840

4. alpha-D-Glucose 6-phosphate ketol-isomerase
   alpha-D-glucose 6-phosphate(2-) <-> beta-D-glucose 6-phosphate(2-)  (cytoplasm)
   Genes: XNR_RS09470

5. beta-D-Glucose 6-phosphate ketol-isomerase
   beta-D-fructofuranose 6-phosphate(2-) <-> beta-D-glucose 6-phosphate(2-)  (cytoplasm)
   Genes: XNR_RS09470

6. alpha-D-Glucose 6-phosphate ketol-isomerase
   beta-D-fructofuranose 6-phosphate(2-) <-> alpha-D-glucose 6-phosphate(2-)  (cytoplasm)
   Genes: XNR_RS09470

7. D-glucose 1-epimerase
   beta-D-glucose <-> alpha-D-glucose  (cytoplasm)
   Genes: XNR_RS08315 or XNR_RS15850

Genes: XNR_RS01520, XNR_RS11840, XNR_RS09470, XNR_RS08315, XNR_RS15850

Subsystem: Glycolysis / Gluconeogenesis